One subsystem of Model Exported from COBRA Toolbox (emilpaulitz/PCM), a genome-scale metabolic model of Arabidopsis thaliana: 6 reactions and 7 genes.

1. L-aspartate:oxygen oxidoreductase, EC 1.4.3.16
   O2, oxygen + Aspartate → Hydrogen peroxide + iminoaspartate  (chloroplast)
   Rhea 25876, 25877; KEGG R00481; MetaNetX MNXR198894

2. Quinolinate synthase, EC 2.5.1.72
   Dihydroxyacetone phosphate + iminoaspartate → 2 H2O, water + Orthophosphate + H+, proton + quinolinate  (chloroplast)
   Genes: LOC101246910
   Rhea 25888, 25889; KEGG R04292; MetaNetX MNXR195550

3. deamido-NAD+:L-glutamine amido-ligase (AMP-forming), EC 6.3.5.1
   H2O, water + Adenosine 5-triphosphate + Glutamine + Deamino-NAD+ → NAD+ + Diphosphate, Pyrophosphate + Adenosine 5-monophosphate + Glutamate + H+, proton  (chloroplast)
   Genes: Potri.003G143700 or Potri.001G087400
   Rhea 24384, 24385; KEGG R00257; MetaNetX MNXR190938
   Note: Evidence and GPR from Uniprot or BRENDA

4. quinolinic acid phosphoribosyltransferase, EC 2.4.2.19
   2 H+, proton + 5-Phosphoribosyl 1-pyrophosphate + quinolinate → CO2, carbon dioxide + Diphosphate, Pyrophosphate + Nicotinic acid ribonucleotide  (chloroplast)
   Genes: qpt
   Rhea 12733, 12734; KEGG R03348; MetaNetX MNXR188515

5. ATP:nicotinamide-nucleotide adenylyltransferase, EC 2.7.7.1, 2.7.7.18
   Adenosine 5-triphosphate + H+, proton + Nicotinic acid ribonucleotide → Diphosphate, Pyrophosphate + Deamino-NAD+  (chloroplast)
   Genes: Potri.005G032300 or Potri.013G021900 or Potri.T047200
   Rhea 22860, 22861; KEGG R03005; MetaNetX MNXR188513
   Note: Evidence and GPR from Uniprot or BRENDA

6. deamido-NAD+:ammonia ligase (AMP-forming), EC 6.3.1.5, 6.3.5.1
   Adenosine 5-triphosphate + Ammonia + Deamino-NAD+ → NAD+ + Diphosphate, Pyrophosphate + Adenosine 5-monophosphate + H+, proton  (chloroplast)
   Genes: unknown gene
   Rhea 21188, 21189; KEGG R00189; MetaNetX MNXR188487
   Note: Evidence and GPR from Uniprot or BRENDA

Genes: qpt, LOC101246910, Potri.003G143700, Potri.001G087400, Potri.005G032300, Potri.013G021900, Potri.T047200

Subsystem: MetaCyc:NAD de novo biosynthesis I